AGORA2 Acinetobacter calcoaceticus DSM 30006 CIP 81 8: Valine, leucine, and isoleucine metabolism
Organism: Acinetobacter calcoaceticus DSM 30006 CIP 81 8
34 reactions and 44 genes.

- (R)-2,3-Dihydroxy-3-methylpentanoate + Nicotinamide adenine dinucleotide phosphate <=> (R)-3-Hydroxy-3-methyl-2-oxopentanoate + proton + Nicotinamide adenine dinucleotide phosphate - reduced in the cytosol. (R)-2,3-Dihydroxy-3-methylpentanoate:NADP+ oxidoreductase (EC 1.1.1.86), encoded by F936_RS02940.
- (S)-2-Aceto-2-hydroxybutanoate <=> (R)-3-Hydroxy-3-methyl-2-oxopentanoate in the cytosol. (S)-2-Aceto-2-hydroxybutanoate isomerase (EC 1.1.1.86, 5.4.99.3), encoded by F936_RS02940.
- (S)-3-Hydroxyisobutyryl-CoA + Water => 3-hydroxy-2-methylpropanoate + Coenzyme A + proton in the cytosol. 3-hydroxyisobutyryl-CoA hydrolase (EC 3.1.2.4), encoded by F936_RS16720 or F936_RS11185.
- 3-hydroxy-2-methylpropanoate + Nicotinamide adenine dinucleotide => 2-methyl-3-oxopropanoate + proton + Nicotinamide adenine dinucleotide - reduced in the cytosol. 3 hydroxyisobutyrate dehydrogenase (EC 1.1.1.31), encoded by (F936_RS10810 or F936_RS16740) or (F936_RS04140 or F936_RS12640 or F936_RS18095 or F936_RS07540).
- 2-methyl-3-oxopropanoate + Coenzyme A + Nicotinamide adenine dinucleotide => Carbon dioxide + Nicotinamide adenine dinucleotide - reduced + Propanoyl-CoA in the cytosol. methylmalonate-semialdehyde dehydrogenase (EC 1.2.1.27), encoded by F936_RS09525 or F936_RS16745.
- 2 isobutyryl-CoA(4-) + O2 => 2 2-Methylprop-2-enoyl-CoA + 2 Water in the cytosol. acyl-CoA dehydrogenase (Isobutiryl-CoA) (EC 1.3.8.1), encoded by F936_RS02530 or F936_RS16730 or F936_RS07545 or F936_RS10930 or F936_RS06475 or F936_RS00185 or F936_RS12345 or F936_RS13780 or F936_RS06755 or F936_RS12290.
- Flavin adenine dinucleotide oxidized + isobutyryl-CoA(4-) <=> 2-Methylprop-2-enoyl-CoA + Flavin adenine dinucleotide reduced in the cytosol. 2-Methylpropanoyl-coa[c]:(acceptor) 2,3-oxidoreductase (EC 1.3.8.1, 1.3.8.7, 1.3.99.12), encoded by F936_RS10935.
- (R)-2,3-Dihydroxy-3-methylbutanoate => 3-methyl-2-oxobutanoate + Water in the cytosol. dihydroxy-acid dehydratase (2,3-dihydroxy-3-methylbutanoate) (EC 4.2.1.9), encoded by F936_RS02325.
- 3-Carboxy-3-hydroxy-4-methylpentanoate + Coenzyme A + proton <=> 3-methyl-2-oxobutanoate + Acetyl-CoA + Water in the cytosol. 3-methyl-2-oxobutanoate synthase (EC 2.3.3.13, 4.1.3.12), encoded by F936_RS03285.
- 2-Oxoglutarate + L-valine <=> 3-methyl-2-oxobutanoate + L-glutamate in the cytosol. Valine Transaminase (EC 2.6.1.42, 2.6.1.6), encoded by F936_RS18350.
- 2-Oxoglutarate + L-isoleucine <=> 3-methyl-2-oxopentanoate + L-glutamate in the cytosol. Isoleucine Transaminase (EC 2.6.1.42), encoded by F936_RS18350.
- 3-methyl-2-oxopentanoate + Coenzyme A + Nicotinamide adenine dinucleotide => 2-methylbutanoyl-CoA(4-) + Carbon dioxide + Nicotinamide adenine dinucleotide - reduced in the cytosol. 2-oxoisovalerate dehydrogenase (acylating; 3-methyl-2-oxopentanoate) (EC 1.2.1.25), no gene assigned.
- 2-methylbutanoyl-CoA(4-) + Flavin adenine dinucleotide oxidized <=> 2-methylcrotonoyl-CoA(4-) + Flavin adenine dinucleotide reduced in the cytosol. (S)-2-methylbutanoyl-coa[c]:acceptor 2,3-oxidoreductase (EC 1.3.8.1, 1.3.8.7, 1.3.99.12), encoded by F936_RS10935.
- 2 2-methylbutanoyl-CoA(4-) + O2 => 2 2-methylcrotonoyl-CoA(4-) + 2 Water in the cytosol. (S)-2-methylbutanoyl-CoA:oxygen 2,3-oxidoreductase (EC 1.3.8.1), encoded by (F936_RS16690 or F936_RS08985) or (F936_RS00185 or F936_RS06475 or F936_RS13780 or F936_RS06755 or F936_RS12290 or F936_RS12345 or F936_RS07545 or F936_RS10930 or F936_RS02530 or F936_RS16730).
- 2-Oxoglutarate + L-leucine <=> 4-methyl-2-oxopentanoate + L-glutamate in the cytosol. Leucine Transaminase (EC 2.6.1.42, 2.6.1.6, 2.6.1.67), encoded by F936_RS18350.
- 4-methyl-2-oxopentanoate + Coenzyme A + Nicotinamide adenine dinucleotide <=> Carbon dioxide + Isovaleryl-CoA + Nicotinamide adenine dinucleotide - reduced in the cytosol. 2-oxoisovalerate dehydrogenase (acylating; 4-methyl-2-oxopentaoate) (EC 1.2.1.25), no gene assigned.
- Flavin adenine dinucleotide oxidized + Isovaleryl-CoA <=> 3-methylbut-2-enoyl-CoA(4-) + Flavin adenine dinucleotide reduced in the cytosol. 3-Methylbutanoyl-CoA:(acceptor) 2,3-oxidoreductase (EC 1.3.8.4), encoded by F936_RS12210.
- 3-methylbut-2-enoyl-CoA(4-) + ATP + Bicarbonate <=> trans-3-methylglutaconyl-CoA(5-) + ADP + proton + hydrogenphosphate in the cytosol. Methylcrotonyl-CoA carboxylase (EC 6.4.1.4), encoded by F936_RS12225 or (unknown gene and F936_RS12215).
- Hydroxymethylglutaryl-CoA <=> trans-3-methylglutaconyl-CoA(5-) + Water in the cytosol. (S)-3-Hydroxy-3-methylglutaryl-CoA hydro-lyase (EC 4.2.1.18), encoded by F936_RS12220.
- (R)-2,3-Dihydroxy-3-methylpentanoate => 3-methyl-2-oxopentanoate + Water in the cytosol. Dihydroxy-acid dehydratase (2,3-dihydroxy-3-methylpentanoate) (EC 4.2.1.9), encoded by F936_RS02325.
- 3-Carboxy-2-hydroxy-4-methylpentanoate + Nicotinamide adenine dinucleotide <=> 3-Carboxy-4-methyl-2-oxopentanoate + proton + Nicotinamide adenine dinucleotide - reduced in the cytosol. 3-isopropylmalate dehydrogenase (EC 1.1.1.85), encoded by F936_RS03560.
- 3-Carboxy-4-methyl-2-oxopentanoate + proton => 4-methyl-2-oxopentanoate + Carbon dioxide in the cytosol. 2-Oxo-4-methyl-3-carboxypentanoate decarboxylation (EC 1.1.1.85), no gene assigned.
- 3-Carboxy-2-hydroxy-4-methylpentanoate <=> 2-Isopropylmaleate + Water in the cytosol. 3-isopropylmalate dehydratase (EC 4.2.1.33), encoded by F936_RS03570 or F936_RS03575 or (F936_RS03575 and F936_RS03570).
- 2-Isopropylmaleate + Water <=> 3-Carboxy-3-hydroxy-4-methylpentanoate in the cytosol. 2-isopropylmalate hydratase (EC 4.2.1.33), encoded by F936_RS03570 or F936_RS03575 or (F936_RS03575 and F936_RS03570).
- (R)-2,3-Dihydroxy-3-methylbutanoate + Nicotinamide adenine dinucleotide phosphate <=> (S)-2-Acetolactate + proton + Nicotinamide adenine dinucleotide phosphate - reduced in the cytosol. ketol-acid reductoisomerase (2,3-dihydroxy-3-methylbutanoate) (EC 1.1.1.86), encoded by F936_RS02940.
- (S)-2-Acetolactate + Thiamine diphosphate <=> Hydroxy ethyl Thiamin diphosphate + Pyruvate in the cytosol. 2-Acetolactate pyruvate-lyase (carboxylating) (EC 2.2.1.6), encoded by F936_RS02950 and F936_RS02945.
- 2-Oxobutanoate + Hydroxy ethyl Thiamin diphosphate <=> (S)-2-Aceto-2-hydroxybutanoate + Thiamine diphosphate in the cytosol. (S)-2-Aceto-2-hydroxybutanoate pyruvate-lyase (carboxylating) (EC 2.2.1.6), encoded by F936_RS02945 and F936_RS02950.
- proton + Pyruvate + Thiamine diphosphate => Carbon dioxide + Hydroxy ethyl Thiamin diphosphate in the cytosol. pyruvatethiamin diphosphate acetaldehydetransferase (EC 2.2.1.6), encoded by F936_RS06080 or (F936_RS02950 and F936_RS02945) or F936_RS01660.
- S-Acetyldihydrolipoamide + Thiamine diphosphate => Hydroxy ethyl Thiamin diphosphate + lipoamide in the cytosol. Lipoamide synthase (EC 1.2.4.1), encoded by F936_RS01660.
- (S)-2-Acetolactate <=> 2-Oxo-3-hydroxyisovalerate in the cytosol. (S)-2-Acetolactate isomerase (EC 5.4.99.3, 1.1.1.86), encoded by F936_RS02940.
- (R)-2,3-Dihydroxy-3-methylbutanoate + Nicotinamide adenine dinucleotide phosphate <=> 2-Oxo-3-hydroxyisovalerate + proton + Nicotinamide adenine dinucleotide phosphate - reduced in the cytosol. ketol-acid reductoisomerase (2,3-dihydroxy-3-methylbutanoate) (EC 1.1.1.86), encoded by F936_RS02940.
- 2-methylacetoacetyl-CoA(4-) + Coenzyme A => Acetyl-CoA + Propanoyl-CoA in the cytosol. 2-Methylacetyl-CoA thiolase (EC 2.3.1.16), encoded by F936_RS08030 or F936_RS18045 or F936_RS04145 or F936_RS10585 or F936_RS18090.
- Coenzyme A + 3-oxopropanoate + Nicotinamide adenine dinucleotide => Acetyl-CoA + Carbon dioxide + Nicotinamide adenine dinucleotide - reduced in the cytosol. methylmalonate-semialdehyde dehydrogenase (malonic semialdehyde) (EC 1.2.1.27), encoded by F936_RS09525 or F936_RS16745.
- Acetoacetate + Succinyl-CoA => Acetoacetyl-CoA + Succinate in the cytosol. 3-oxoacid CoA-transferase (Succinyl-CoA: acetoacetate) (EC 2.8.3.5), encoded by F936_RS10570.